One subsystem of Core_model_1_0_0_alpha (Subasree514/Flux_Simulations), a genome-scale metabolic model of an organism or community that the file does not name: 9 reactions.

- FRUCTOSE-6P <=> MANNOSE-6P in the cytoplasm. MANNPISOM-RXN:Mannose-6-phosphate isomerase (EC 5.3.1.8), no gene assigned.
- MANNOSE-6P <=> MANNOSE-1P in the cytoplasm. 5.4.2.8-phosphomannomutase, no gene assigned.
- H+ + MANNOSE-1P + GTP => GDP-MANNOSE + PPi in the cytoplasm. 2.7.7.13-RXN:Mannose-1-phosphate guanylyltransferase, no gene assigned.
- GDP-MANNOSE => GDP-L-GALACTOSE in the cytoplasm. 5.1.3.18-GDP-mannose 3,5-epimerase, no gene assigned.
- GDP-L-GALACTOSE + Pi => GDP + Beta-L-galactose 1-phosphate + H+ in the cytoplasm. 2.7.7.69-GDP-L-galactose/GDP-D-glucose: hexose 1-phosphate guanylyltransferase, no gene assigned.
- Beta-L-galactose 1-phosphate + H2O => L-galactopyranose + Pi in the cytoplasm. 3.1.3.93-L-galactose 1-phosphate phosphatase, no gene assigned.
- L-galactopyranose + NAD => L-galactono-1,4-lactone + NADH + H+ in the cytoplasm. 1.1.1.316-L-galactose 1-dehydrogenase, no gene assigned.
- H+ + MANNOSE-1P + GDP => Pi + GDP-MANNOSE in the cytoplasm. MANNPGUANYLTRANGDP_RXN_c, no gene assigned.
- L-galactono-1,4-lactone [mitochondrion] + 2 Cytochromes C Oxidized [mitochondrion innermembrane interacting with inter membrane space] => 2 Cytochromes C Reduced [mitochondrion innermembrane interacting with inter membrane space] + L-Ascorbate [mitochondrion] + 3 H+ [mitochondrion]. 1.3.2.3-L-galactonolactone dehydrogenase, no gene assigned.

Subsystem: L-ascorbate biosynthesis I (plants, L-galactose pathway)